Generated by homology with MetaCyc database (JunGeng/Microbiota-D3): reductive acetyl coenzyme A pathway I (homoacetogenic bacteria)
Organism: Streptococcus salivarius
4 reactions and 3 genes.

reaction | equation | compartment | EC | gene rule | PMID
FORMATETHFLIG-RXN: formate--tetrahydrofolate ligase;formate:tetrahydrofolate ligase;formyltetrahydrofolate synthetase;formate:tetrahydropteroylpolyglutamate ligase;formate-tetrahydrofolate ligase | ATP + formate + H4PteGlun ⇌ ADP + FORMYL-THF-GLU-N + phosphate | system | 6.3.4.3 | WP_004182072.1 | -
METHENYLTHFCYCLOHYDRO-RXN: methenyl tetrahydrofolate cyclohydrolase;methenyltetrahydrofolate cyclohydrolase;5,10-methenyltetrahydrofolate 5-hydrolase (decyclizing);5,10-methenyl-tetrahydropteroyl-[gamma-Glu] 5-hydrolase (decyclizing) | 5-10-METHENYL-THF-GLU-N + H2O ⇌ FORMYL-THF-GLU-N + H+ | system | 3.5.4.9 | WP_038675584.1 | -
1.5.1.20-RXN: 5,10-methylenetetrahydrofolate reductase;methylene tetrahydrofolate reductase | (-)CH2H4folate + NADH + H+ → 5-METHYL-THF-GLU-N + NAD+ | system | 1.5.1.20 | WP_022496700.1 | -
METHYLENETHFDEHYDROG-NADP-RXN: NADP-dependent methylene tetrahydrofolate dehydrogenase;NADP+-dependent methylenetetrahydrofolate dehydrogenase;NADP-dependent methylenetetrahydrofolate dehydrogenase;5,10-methylenetetrahydrofolate:NADP+ oxidoreductase | (-)CH2H4folate + NADP+ ⇌ 5-10-METHENYL-THF-GLU-N + NADPH | system | 1.5.1.5 | WP_038675584.1 | -